One subsystem of Path2Models BMID000000141499, a genome-scale metabolic model of Mannheimia succiniciproducens (strain MBEL55E): 15 reactions and 25 genes.
The model assigns no subsystems; reactions are grouped by the KEGG pathway of their KEGG reaction, so a group may be only a fragment of its pathway. Arrows are two-way because the pipeline did not curate directions.

reaction | equation | compartment | EC | gene rule | PMID
ATP:L-aspartate 4-phosphotransferase | ATP + L-aspartate(1-) <=> 4-phosphonato-L-aspartic acid(2-) + ADP | intracellular | 2.7.2.4 | MS1613 or MS1703 or MetaCyc_GHGM_1660_MONOMER | -
L-Aspartate-4-semialdehyde:NADP+ oxidoreductase (phosphorylating) | H(+) + 4-phosphonato-L-aspartic acid(2-) + NADPH <=> L-aspartate 4-semialdehyde + NADP(+) + phosphate | intracellular | 1.2.1.11 | MS0006 or MetaCyc_GHGM_8_MONOMER or MetaCyc_GHGM_1137_MONOMER | -
L-Homoserine:NAD+ oxidoreductase | H(+) + NADH(2-) + L-aspartate 4-semialdehyde <=> L-homoserine zwitterion + NAD(+) | intracellular | 1.1.1.3 | MS1703 | -
L-homoserine:NADP+ oxidoreductase | H(+) + L-aspartate 4-semialdehyde + NADPH <=> L-homoserine zwitterion + NADP(+) | intracellular | 1.1.1.3 | MS1703 or MetaCyc_GHGM_1753_MONOMER | -
2,3,4,5-Tetrahydrodipicolinate:NADP+ oxidoreductase | H(+) + NADPH + (S)-2,3-dihydrodipicolinate <=> (S)-2,3,4,5-tetrahydrodipicolinate(2-) + NADP(+) | intracellular | 1.3.1.26 | MS0971 | -
2,3,4,5-Tetrahydrodipicolinate:NAD+ oxidoreductase | H(+) + NADH(2-) + (S)-2,3-dihydrodipicolinate <=> (S)-2,3,4,5-tetrahydrodipicolinate(2-) + NAD(+) | intracellular | 1.3.1.26 | MS0971 | -
Succinyl-CoA:2,3,4,5-tetrahydropyridine-2,6-dicarboxylate N-succinyltransferase | H2O + (S)-2,3,4,5-tetrahydrodipicolinate(2-) + succinyl-CoA(5-) <=> CoA + L-2-succinylamino-6-oxoheptanedioate(3-) | intracellular | 2.3.1.117 | MS1177 | -
N-Succinyl-L-2,6-diaminoheptanedioate:2-oxoglutarate amino-transferase | L-2-succinylamino-6-oxoheptanedioate(3-) + L-glutamate <=> N-(3-carboxylatopropionyl)-LL-2,6-diaminopimelate(2-) + 2-oxoglutarate | intracellular | 2.6.1.17 | MS0782 or MetaCyc_GHGM_809_MONOMER | -
N-Succinyl-LL-2,6-diaminoheptanedioate amidohydrolase | succinate(2-) + (2S,6S)-2,6-diaminopimelic acid dizwitterion <=> N-(3-carboxylatopropionyl)-LL-2,6-diaminopimelate(2-) + H2O | intracellular | 3.5.1.18 | MS0674 or MetaCyc_GHGM_696_MONOMER | -
R04336 | H(+) + H2O + (S)-2,3,4,5-tetrahydrodipicolinate(2-) <=> (S)-2-amino-6-oxopimelate | intracellular | 3.5.99.- | - | -
L-aspartate-4-semialdehyde hydro-lyase [adding pyruvate and cyclizing; (2S,4S)-4-hydroxy-2,3,4,5-tetrahydrodipicolinate-forming] | pyruvate + L-aspartate 4-semialdehyde <=> H(+) + H2O + (4S)-4-hydroxy-2,3,4,5-tetrahydro-(2S)-dipicolinate | intracellular | 4.3.3.-, 4.3.3.7 | MS0067 or MS0265 or MS0282 or MetaCyc_GHGM_269_MONOMER | -
UDP-N-acetylmuramoyl-L-alanyl-D-glutamyl-meso-2,6-diaminoheptanedioate:D-alanyl-D-alanine ligase(ADP-forming) | H(+) + UDP-N-acetylmuramoyl-L-alanyl-D-glutamyl-6-carboxy-L-lysyl-D-alanyl-D-alanine + ADP + phosphate <=> UDP-N-acetylmuramoyl-L-alanyl-D-gamma-glutamyl-meso-2,6-diaminoheptanedioate(4-) + ATP + D-alanyl-D-alanine | intracellular | 6.3.2.10, 6.3.2.15 | MS1671 or MetaCyc_GHGM_1721_MONOMER | -
UDP-N-acetylmuramoyl-L-alanyl-D-glutamate:(L)-meso-2,6-diaminoheptanedioate gamma-ligase (ADP-forming) | H(+) + UDP-N-acetylmuramoyl-L-alanyl-D-gamma-glutamyl-meso-2,6-diaminoheptanedioate(4-) + ADP + phosphate <=> ATP + meso-2,6-diaminopimelic acid dizwitterion + UDP-N-acetylmuramoyl-L-alanyl-D-glutamate(4-) | intracellular | 6.3.2.13 | MS1672 or MetaCyc_GHGM_1722_MONOMER | -
LL-2,6-Diaminoheptanedioate 2-epimerase | (2S,6S)-2,6-diaminopimelic acid dizwitterion <=> meso-2,6-diaminopimelic acid dizwitterion | intracellular | 5.1.1.7 | MS1784 or MetaCyc_GHGM_1838_MONOMER | -
meso-2,6-diaminoheptanedioate carboxy-lyase (L-lysine-forming) | H(+) + meso-2,6-diaminopimelic acid dizwitterion <=> CO(2) + L-lysinium(1+) | intracellular | 4.1.1.20 | MS2084 or MetaCyc_GHGM_2140_MONOMER | -

Subsystem: Lysine biosynthesis